Pathway: Nucleotide excision repair - Halomonas sp. TD01
KEGG pathway hbp03420
Organism: Halomonas sp. TD01 (Prokaryotes > Bacteria > other Gammaproteobacteria > Halomonas)
Genes are placed on KEGG's reference pathway by orthology. The organism may not use every step.
Class: Genetic Information Processing > Replication and repair

[Genes]
HPTD01_3411: Transcription-repair coupling factor [K03723; EC 5.6.2.4]
HPTD01_1018: Excinuclease ABC subunit A [K03701]
HPTD01_3087: Excinuclease ABC subunit B [K03702]
HPTD01_3730: Excinuclease ABC subunit C [K03703]
HPTD01_1242: ATP-dependent DNA helicase UvrD/PcrA (EC [K03657; EC 5.6.2.4]
HPTD01_2711: UvrD/REP helicase [K03657; EC 5.6.2.4]
HPTD01_1801: DNA polymerase I (EC [K02335; EC 2.7.7.7]
HPTD01_1097: DNA ligase (NAD(+)) (EC [K01972; EC 6.5.1.2]
HPTD01_396: DNA ligase (NAD(+)) (EC [K01972; EC 6.5.1.2]
HPTD01_876: DinG family ATP-dependent helicase CPE1197 [K10844; EC 5.6.2.3]
